3-chlorocatechol degradation II (ortho) in an organism or community that the file does not name
Subsystem of C_acetobutylicum (DriesClose/Validation-PaRMMoSaHN), a genome-scale metabolic model of an organism or community that the file does not name. It holds 14 reactions and 2 genes.

- H+ + NADH + Maleylacetate → NAD + 3-Oxoadipate in the cytosol. 3-oxoadipate:NAD+ oxidoreductase (EC 1.3.1.32), encoded by BCPNCO_18690. KEGG R02988; MetaNetX MNXR107871.
- H+ + NADPH + Maleylacetate → NADP + 3-Oxoadipate in the cytosol. 3-oxoadipate:NADP+ oxidoreductase (EC 1.3.1.32), encoded by BCPNCO_18690. KEGG R02989; MetaNetX MNXR107872.
- 2-Chloro-5-oxo-2,5-dihydrofuran-2-acetate ⇌ H+ + 3-Chloro-cis,cis-muconate in the cytosol. 2-Chloro-2,5-dihydro-5-oxofuran-2-acetate lyase (decyclizing) (EC 5.5.1.7), encoded by BCPNCO_01100.
- 3-Chloro-cis,cis-muconate ⇌ Cl- + 4-Carboxymethylenebut-2-en-4-olide in the cytosol. rxn06910 (EC 5.5.1.7), encoded by BCPNCO_01100. KEGG R05391; MetaNetX MNXR109539.
- Cl- + trans-2-Chlorodienelactone ⇌ 2,5-Dichloro-cis,cis-muconate in the cytosol. rxn03693 (EC 5.5.1.7), encoded by BCPNCO_01100. KEGG R05392; MetaNetX MNXR109540.
- 2,3,5-Trichloro-cis,cis-muconate ⇌ Cl- + 2,5-Dichloro-carboxymethylenebut-2-en-4-olide in the cytosol. 2-chloro-2,5-dihydro-5-oxofuran-2-acetate lyase (EC 5.5.1.7), encoded by BCPNCO_01100. KEGG R06834; MetaNetX MNXR110579.
- 2-Chloro-cis,cis-muconate ⇌ Cl- + trans-4-Carboxymethylenebut-2-en-4-olide in the cytosol. 2-chloro-2,5-dihydro-5-oxofuran-2-acetate lyase (decyclizing) (EC 5.5.1.7), encoded by BCPNCO_01100. KEGG R06840; MetaNetX MNXR110584.
- Tetrachloro-cis,cis-muconate ⇌ Cl- + 2,3,5-Trichlorodienelactone in the cytosol. 2,3,5-trichlorodienelactone lyase (decyclizing) (EC 5.5.1.7), encoded by BCPNCO_01100.
- 3,5-Dichloro-2-methylmuconolactone ⇌ H+ + Cl- + 3-Chloro-2-methyldienelactone in the cytosol. chloromuconate cycloisomerase (EC 5.5.1.7), encoded by BCPNCO_01100.
- 3,5-Dichloro-2-methylmuconate ⇌ Cl- + 2-Chloro-5-methyl-cis-dienelactone in the cytosol. chloromuconate cycloisomerase (EC 5.5.1.7), encoded by BCPNCO_01100.
- 4-Methylmuconolactone ⇌ H+ + 3-Methyl-cis,cis-muconate in the cytosol. 4-Methylmuconolactone lyase (decyclizing) (EC 5.5.1.1), encoded by BCPNCO_01100. KEGG R05300; MetaNetX MNXR109464.
- H+ + 2-Fluoro-cis,cis-muconate → 5-Fluoromuconolactone in the cytosol. 5-fluoromuconolactone lyase (decyclizing) (EC 5.5.1.7), encoded by BCPNCO_01100. KEGG R08119; MetaNetX MNXR111698.
- H+ + 3,5-Dichloro-2-methylmuconate ⇌ 3,5-Dichloro-2-methylmuconolactone in the cytosol. chloromuconate chloromuconate (EC 5.5.1.7), encoded by BCPNCO_01100.
- H+ + NADH + 5-Methylmaleylacetate → NAD + 2-Methyl-3-oxoadipate in the cytosol. maleylacetate reductase (EC 1.3.1.32), encoded by BCPNCO_18690.